Diacylglycerol O-acyltransferase 1 (gene DGAT1, UniProt O75907, HMDBP00243, locus 8q24.3); also called ACAT-related gene product 1, Diglyceride acyltransferase, Acyl-CoA retinol O-fatty-acyltransferase, ARAT, Retinol O-fatty-acyltransferase (part 59 of 114)

Organism: Homo sapiens

Pathways
De Novo Triacylglycerol Biosynthesis TG(22:2(13Z,16Z)/20:4(5Z,8Z,11Z,14Z)/20:4(8Z,11Z,14Z,17Z)) (SMP25134); De Novo Triacylglycerol Biosynthesis TG(22:2(13Z,16Z)/20:4(5Z,8Z,11Z,14Z)/20:5(5Z,8Z,11Z,14Z,17Z)) (SMP25135); De Novo Triacylglycerol Biosynthesis TG(22:2(13Z,16Z)/20:4(5Z,8Z,11Z,14Z)/22:2(13Z,16Z)) (SMP25129); De Novo Triacylglycerol Biosynthesis TG(22:2(13Z,16Z)/20:4(5Z,8Z,11Z,14Z)/22:4(7Z,10Z,13Z,16Z)) (SMP25130); De Novo Triacylglycerol Biosynthesis TG(22:2(13Z,16Z)/20:4(5Z,8Z,11Z,14Z)/22:5(4Z,7Z,10Z,13Z,16Z)) (SMP25131); De Novo Triacylglycerol Biosynthesis TG(22:2(13Z,16Z)/20:4(5Z,8Z,11Z,14Z)/22:5(7Z,10Z,13Z,16Z,19Z)) (SMP25136); De Novo Triacylglycerol Biosynthesis TG(22:2(13Z,16Z)/20:4(5Z,8Z,11Z,14Z)/22:6(4Z,7Z,10Z,13Z,16Z,19Z)) (SMP25137); De Novo Triacylglycerol Biosynthesis TG(22:2(13Z,16Z)/20:4(8Z,11Z,14Z,17Z)/18:3(9Z,12Z,15Z)) (SMP25186); De Novo Triacylglycerol Biosynthesis TG(22:2(13Z,16Z)/20:4(8Z,11Z,14Z,17Z)/18:4(6Z,9Z,12Z,15Z)) (SMP25187); De Novo Triacylglycerol Biosynthesis TG(22:2(13Z,16Z)/20:4(8Z,11Z,14Z,17Z)/20:4(8Z,11Z,14Z,17Z)) (SMP25188); De Novo Triacylglycerol Biosynthesis TG(22:2(13Z,16Z)/20:4(8Z,11Z,14Z,17Z)/20:5(5Z,8Z,11Z,14Z,17Z)) (SMP25189); De Novo Triacylglycerol Biosynthesis TG(22:2(13Z,16Z)/20:4(8Z,11Z,14Z,17Z)/22:2(13Z,16Z)) (SMP25183); De Novo Triacylglycerol Biosynthesis TG(22:2(13Z,16Z)/20:4(8Z,11Z,14Z,17Z)/22:4(7Z,10Z,13Z,16Z)) (SMP25184); De Novo Triacylglycerol Biosynthesis TG(22:2(13Z,16Z)/20:4(8Z,11Z,14Z,17Z)/22:5(4Z,7Z,10Z,13Z,16Z)) (SMP25185); De Novo Triacylglycerol Biosynthesis TG(22:2(13Z,16Z)/20:4(8Z,11Z,14Z,17Z)/22:5(7Z,10Z,13Z,16Z,19Z)) (SMP25190); De Novo Triacylglycerol Biosynthesis TG(22:2(13Z,16Z)/20:4(8Z,11Z,14Z,17Z)/22:6(4Z,7Z,10Z,13Z,16Z,19Z)) (SMP25191); De Novo Triacylglycerol Biosynthesis TG(22:2(13Z,16Z)/20:5(5Z,8Z,11Z,14Z,17Z)/18:3(9Z,12Z,15Z)) (SMP25195); De Novo Triacylglycerol Biosynthesis TG(22:2(13Z,16Z)/20:5(5Z,8Z,11Z,14Z,17Z)/18:4(6Z,9Z,12Z,15Z)) (SMP25196); De Novo Triacylglycerol Biosynthesis TG(22:2(13Z,16Z)/20:5(5Z,8Z,11Z,14Z,17Z)/20:4(8Z,11Z,14Z,17Z)) (SMP25197); De Novo Triacylglycerol Biosynthesis TG(22:2(13Z,16Z)/20:5(5Z,8Z,11Z,14Z,17Z)/20:5(5Z,8Z,11Z,14Z,17Z)) (SMP25198); De Novo Triacylglycerol Biosynthesis TG(22:2(13Z,16Z)/20:5(5Z,8Z,11Z,14Z,17Z)/22:2(13Z,16Z)) (SMP25192); De Novo Triacylglycerol Biosynthesis TG(22:2(13Z,16Z)/20:5(5Z,8Z,11Z,14Z,17Z)/22:4(7Z,10Z,13Z,16Z)) (SMP25193); De Novo Triacylglycerol Biosynthesis TG(22:2(13Z,16Z)/20:5(5Z,8Z,11Z,14Z,17Z)/22:5(4Z,7Z,10Z,13Z,16Z)) (SMP25194); De Novo Triacylglycerol Biosynthesis TG(22:2(13Z,16Z)/20:5(5Z,8Z,11Z,14Z,17Z)/22:5(7Z,10Z,13Z,16Z,19Z)) (SMP25199); De Novo Triacylglycerol Biosynthesis TG(22:2(13Z,16Z)/20:5(5Z,8Z,11Z,14Z,17Z)/22:6(4Z,7Z,10Z,13Z,16Z,19Z)) (SMP25200); De Novo Triacylglycerol Biosynthesis TG(22:2(13Z,16Z)/22:0/18:3(9Z,12Z,15Z)) (SMP25023); De Novo Triacylglycerol Biosynthesis TG(22:2(13Z,16Z)/22:0/18:4(6Z,9Z,12Z,15Z)) (SMP25024); De Novo Triacylglycerol Biosynthesis TG(22:2(13Z,16Z)/22:0/20:4(8Z,11Z,14Z,17Z)) (SMP25025); De Novo Triacylglycerol Biosynthesis TG(22:2(13Z,16Z)/22:0/20:5(5Z,8Z,11Z,14Z,17Z)) (SMP25026); De Novo Triacylglycerol Biosynthesis TG(22:2(13Z,16Z)/22:0/22:2(13Z,16Z)) (SMP25020); De Novo Triacylglycerol Biosynthesis TG(22:2(13Z,16Z)/22:0/22:4(7Z,10Z,13Z,16Z)) (SMP25021); De Novo Triacylglycerol Biosynthesis TG(22:2(13Z,16Z)/22:0/22:5(4Z,7Z,10Z,13Z,16Z)) (SMP25022); De Novo Triacylglycerol Biosynthesis TG(22:2(13Z,16Z)/22:0/22:5(7Z,10Z,13Z,16Z,19Z)) (SMP25027); De Novo Triacylglycerol Biosynthesis TG(22:2(13Z,16Z)/22:0/22:6(4Z,7Z,10Z,13Z,16Z,19Z)) (SMP25028); De Novo Triacylglycerol Biosynthesis TG(22:2(13Z,16Z)/22:1(13Z)/18:3(9Z,12Z,15Z)) (SMP25096); De Novo Triacylglycerol Biosynthesis TG(22:2(13Z,16Z)/22:1(13Z)/18:4(6Z,9Z,12Z,15Z)) (SMP25097); De Novo Triacylglycerol Biosynthesis TG(22:2(13Z,16Z)/22:1(13Z)/20:4(8Z,11Z,14Z,17Z)) (SMP25098); De Novo Triacylglycerol Biosynthesis TG(22:2(13Z,16Z)/22:1(13Z)/20:5(5Z,8Z,11Z,14Z,17Z)) (SMP25099); De Novo Triacylglycerol Biosynthesis TG(22:2(13Z,16Z)/22:1(13Z)/22:2(13Z,16Z)) (SMP25093); De Novo Triacylglycerol Biosynthesis TG(22:2(13Z,16Z)/22:1(13Z)/22:4(7Z,10Z,13Z,16Z)) (SMP25094); De Novo Triacylglycerol Biosynthesis TG(22:2(13Z,16Z)/22:1(13Z)/22:5(4Z,7Z,10Z,13Z,16Z)) (SMP25095); De Novo Triacylglycerol Biosynthesis TG(22:2(13Z,16Z)/22:1(13Z)/22:5(7Z,10Z,13Z,16Z,19Z)) (SMP25100); De Novo Triacylglycerol Biosynthesis TG(22:2(13Z,16Z)/22:1(13Z)/22:6(4Z,7Z,10Z,13Z,16Z,19Z)) (SMP25101); De Novo Triacylglycerol Biosynthesis TG(22:2(13Z,16Z)/22:2(13Z,16Z)/18:3(9Z,12Z,15Z)) (SMP25141); De Novo Triacylglycerol Biosynthesis TG(22:2(13Z,16Z)/22:2(13Z,16Z)/18:4(6Z,9Z,12Z,15Z)) (SMP25142); De Novo Triacylglycerol Biosynthesis TG(22:2(13Z,16Z)/22:2(13Z,16Z)/20:4(8Z,11Z,14Z,17Z)) (SMP25143); De Novo Triacylglycerol Biosynthesis TG(22:2(13Z,16Z)/22:2(13Z,16Z)/20:5(5Z,8Z,11Z,14Z,17Z)) (SMP25144); De Novo Triacylglycerol Biosynthesis TG(22:2(13Z,16Z)/22:2(13Z,16Z)/22:2(13Z,16Z)) (SMP25138); De Novo Triacylglycerol Biosynthesis TG(22:2(13Z,16Z)/22:2(13Z,16Z)/22:4(7Z,10Z,13Z,16Z)) (SMP25139); De Novo Triacylglycerol Biosynthesis TG(22:2(13Z,16Z)/22:2(13Z,16Z)/22:5(4Z,7Z,10Z,13Z,16Z)) (SMP25140); De Novo Triacylglycerol Biosynthesis TG(22:2(13Z,16Z)/22:2(13Z,16Z)/22:5(7Z,10Z,13Z,16Z,19Z)) (SMP25145); De Novo Triacylglycerol Biosynthesis TG(22:2(13Z,16Z)/22:2(13Z,16Z)/22:6(4Z,7Z,10Z,13Z,16Z,19Z)) (SMP25146); De Novo Triacylglycerol Biosynthesis TG(22:2(13Z,16Z)/22:4(7Z,10Z,13Z,16Z)/18:3(9Z,12Z,15Z)) (SMP25150); De Novo Triacylglycerol Biosynthesis TG(22:2(13Z,16Z)/22:4(7Z,10Z,13Z,16Z)/18:4(6Z,9Z,12Z,15Z)) (SMP25151); De Novo Triacylglycerol Biosynthesis TG(22:2(13Z,16Z)/22:4(7Z,10Z,13Z,16Z)/20:4(8Z,11Z,14Z,17Z)) (SMP25152); De Novo Triacylglycerol Biosynthesis TG(22:2(13Z,16Z)/22:4(7Z,10Z,13Z,16Z)/20:5(5Z,8Z,11Z,14Z,17Z)) (SMP25153); De Novo Triacylglycerol Biosynthesis TG(22:2(13Z,16Z)/22:4(7Z,10Z,13Z,16Z)/22:2(13Z,16Z)) (SMP25147); De Novo Triacylglycerol Biosynthesis TG(22:2(13Z,16Z)/22:4(7Z,10Z,13Z,16Z)/22:4(7Z,10Z,13Z,16Z)) (SMP25148); De Novo Triacylglycerol Biosynthesis TG(22:2(13Z,16Z)/22:4(7Z,10Z,13Z,16Z)/22:5(4Z,7Z,10Z,13Z,16Z)) (SMP25149); De Novo Triacylglycerol Biosynthesis TG(22:2(13Z,16Z)/22:4(7Z,10Z,13Z,16Z)/22:5(7Z,10Z,13Z,16Z,19Z)) (SMP25154); De Novo Triacylglycerol Biosynthesis TG(22:2(13Z,16Z)/22:4(7Z,10Z,13Z,16Z)/22:6(4Z,7Z,10Z,13Z,16Z,19Z)) (SMP25155); De Novo Triacylglycerol Biosynthesis TG(22:2(13Z,16Z)/22:5(4Z,7Z,10Z,13Z,16Z)/18:3(9Z,12Z,15Z)) (SMP25159); De Novo Triacylglycerol Biosynthesis TG(22:2(13Z,16Z)/22:5(4Z,7Z,10Z,13Z,16Z)/18:4(6Z,9Z,12Z,15Z)) (SMP25160); De Novo Triacylglycerol Biosynthesis TG(22:2(13Z,16Z)/22:5(4Z,7Z,10Z,13Z,16Z)/20:4(8Z,11Z,14Z,17Z)) (SMP25161); De Novo Triacylglycerol Biosynthesis TG(22:2(13Z,16Z)/22:5(4Z,7Z,10Z,13Z,16Z)/20:5(5Z,8Z,11Z,14Z,17Z)) (SMP25162); De Novo Triacylglycerol Biosynthesis TG(22:2(13Z,16Z)/22:5(4Z,7Z,10Z,13Z,16Z)/22:2(13Z,16Z)) (SMP25156); De Novo Triacylglycerol Biosynthesis TG(22:2(13Z,16Z)/22:5(4Z,7Z,10Z,13Z,16Z)/22:4(7Z,10Z,13Z,16Z)) (SMP25157); De Novo Triacylglycerol Biosynthesis TG(22:2(13Z,16Z)/22:5(4Z,7Z,10Z,13Z,16Z)/22:5(4Z,7Z,10Z,13Z,16Z)) (SMP25158); De Novo Triacylglycerol Biosynthesis TG(22:2(13Z,16Z)/22:5(4Z,7Z,10Z,13Z,16Z)/22:5(7Z,10Z,13Z,16Z,19Z)) (SMP25163); De Novo Triacylglycerol Biosynthesis TG(22:2(13Z,16Z)/22:5(4Z,7Z,10Z,13Z,16Z)/22:6(4Z,7Z,10Z,13Z,16Z,19Z)) (SMP25164); De Novo Triacylglycerol Biosynthesis TG(22:2(13Z,16Z)/22:5(7Z,10Z,13Z,16Z,19Z)/18:3(9Z,12Z,15Z)) (SMP25204); De Novo Triacylglycerol Biosynthesis TG(22:2(13Z,16Z)/22:5(7Z,10Z,13Z,16Z,19Z)/18:4(6Z,9Z,12Z,15Z)) (SMP25205); De Novo Triacylglycerol Biosynthesis TG(22:2(13Z,16Z)/22:5(7Z,10Z,13Z,16Z,19Z)/20:4(8Z,11Z,14Z,17Z)) (SMP25206); De Novo Triacylglycerol Biosynthesis TG(22:2(13Z,16Z)/22:5(7Z,10Z,13Z,16Z,19Z)/20:5(5Z,8Z,11Z,14Z,17Z)) (SMP25207); De Novo Triacylglycerol Biosynthesis TG(22:2(13Z,16Z)/22:5(7Z,10Z,13Z,16Z,19Z)/22:2(13Z,16Z)) (SMP25201); De Novo Triacylglycerol Biosynthesis TG(22:2(13Z,16Z)/22:5(7Z,10Z,13Z,16Z,19Z)/22:4(7Z,10Z,13Z,16Z)) (SMP25202); De Novo Triacylglycerol Biosynthesis TG(22:2(13Z,16Z)/22:5(7Z,10Z,13Z,16Z,19Z)/22:5(4Z,7Z,10Z,13Z,16Z)) (SMP25203); De Novo Triacylglycerol Biosynthesis TG(22:2(13Z,16Z)/22:5(7Z,10Z,13Z,16Z,19Z)/22:5(7Z,10Z,13Z,16Z,19Z)) (SMP25208); De Novo Triacylglycerol Biosynthesis TG(22:2(13Z,16Z)/22:5(7Z,10Z,13Z,16Z,19Z)/22:6(4Z,7Z,10Z,13Z,16Z,19Z)) (SMP25209); De Novo Triacylglycerol Biosynthesis TG(22:2(13Z,16Z)/22:6(4Z,7Z,10Z,13Z,16Z,19Z)/18:3(9Z,12Z,15Z)) (SMP25213); De Novo Triacylglycerol Biosynthesis TG(22:2(13Z,16Z)/22:6(4Z,7Z,10Z,13Z,16Z,19Z)/18:4(6Z,9Z,12Z,15Z)) (SMP25214); De Novo Triacylglycerol Biosynthesis TG(22:2(13Z,16Z)/22:6(4Z,7Z,10Z,13Z,16Z,19Z)/20:4(8Z,11Z,14Z,17Z)) (SMP25215); De Novo Triacylglycerol Biosynthesis TG(22:2(13Z,16Z)/22:6(4Z,7Z,10Z,13Z,16Z,19Z)/20:5(5Z,8Z,11Z,14Z,17Z)) (SMP25216); De Novo Triacylglycerol Biosynthesis TG(22:2(13Z,16Z)/22:6(4Z,7Z,10Z,13Z,16Z,19Z)/22:2(13Z,16Z)) (SMP25210); De Novo Triacylglycerol Biosynthesis TG(22:2(13Z,16Z)/22:6(4Z,7Z,10Z,13Z,16Z,19Z)/22:4(7Z,10Z,13Z,16Z)) (SMP25211); De Novo Triacylglycerol Biosynthesis TG(22:2(13Z,16Z)/22:6(4Z,7Z,10Z,13Z,16Z,19Z)/22:5(4Z,7Z,10Z,13Z,16Z)) (SMP25212); De Novo Triacylglycerol Biosynthesis TG(22:2(13Z,16Z)/22:6(4Z,7Z,10Z,13Z,16Z,19Z)/22:5(7Z,10Z,13Z,16Z,19Z)) (SMP25217); De Novo Triacylglycerol Biosynthesis TG(22:2(13Z,16Z)/22:6(4Z,7Z,10Z,13Z,16Z,19Z)/22:6(4Z,7Z,10Z,13Z,16Z,19Z)) (SMP25218); De Novo Triacylglycerol Biosynthesis TG(22:2(13Z,16Z)/24:0/18:3(9Z,12Z,15Z)) (SMP25032); De Novo Triacylglycerol Biosynthesis TG(22:2(13Z,16Z)/24:0/18:4(6Z,9Z,12Z,15Z)) (SMP25033); De Novo Triacylglycerol Biosynthesis TG(22:2(13Z,16Z)/24:0/20:4(8Z,11Z,14Z,17Z)) (SMP25034); De Novo Triacylglycerol Biosynthesis TG(22:2(13Z,16Z)/24:0/20:5(5Z,8Z,11Z,14Z,17Z)) (SMP25035); De Novo Triacylglycerol Biosynthesis TG(22:2(13Z,16Z)/24:0/22:2(13Z,16Z)) (SMP25029); De Novo Triacylglycerol Biosynthesis TG(22:2(13Z,16Z)/24:0/22:4(7Z,10Z,13Z,16Z)) (SMP25030); De Novo Triacylglycerol Biosynthesis TG(22:2(13Z,16Z)/24:0/22:5(4Z,7Z,10Z,13Z,16Z)) (SMP25031); De Novo Triacylglycerol Biosynthesis TG(22:2(13Z,16Z)/24:0/22:5(7Z,10Z,13Z,16Z,19Z)) (SMP25036); De Novo Triacylglycerol Biosynthesis TG(22:2(13Z,16Z)/24:0/22:6(4Z,7Z,10Z,13Z,16Z,19Z)) (SMP25037); De Novo Triacylglycerol Biosynthesis TG(22:2(13Z,16Z)/24:1(15Z)/18:3(9Z,12Z,15Z)) (SMP25105); De Novo Triacylglycerol Biosynthesis TG(22:2(13Z,16Z)/24:1(15Z)/18:4(6Z,9Z,12Z,15Z)) (SMP25106); De Novo Triacylglycerol Biosynthesis TG(22:2(13Z,16Z)/24:1(15Z)/20:4(8Z,11Z,14Z,17Z)) (SMP25107); De Novo Triacylglycerol Biosynthesis TG(22:2(13Z,16Z)/24:1(15Z)/20:5(5Z,8Z,11Z,14Z,17Z)) (SMP25108); De Novo Triacylglycerol Biosynthesis TG(22:2(13Z,16Z)/24:1(15Z)/22:2(13Z,16Z)) (SMP25102); De Novo Triacylglycerol Biosynthesis TG(22:2(13Z,16Z)/24:1(15Z)/22:4(7Z,10Z,13Z,16Z)) (SMP25103); De Novo Triacylglycerol Biosynthesis TG(22:2(13Z,16Z)/24:1(15Z)/22:5(4Z,7Z,10Z,13Z,16Z)) (SMP25104); De Novo Triacylglycerol Biosynthesis TG(22:2(13Z,16Z)/24:1(15Z)/22:5(7Z,10Z,13Z,16Z,19Z)) (SMP25109); De Novo Triacylglycerol Biosynthesis TG(22:2(13Z,16Z)/24:1(15Z)/22:6(4Z,7Z,10Z,13Z,16Z,19Z)) (SMP25110); De Novo Triacylglycerol Biosynthesis TG(22:4(7Z,10Z,13Z,16Z)/14:0/18:3(9Z,12Z,15Z)) (SMP25221); De Novo Triacylglycerol Biosynthesis TG(22:4(7Z,10Z,13Z,16Z)/14:0/18:4(6Z,9Z,12Z,15Z)) (SMP25222); De Novo Triacylglycerol Biosynthesis TG(22:4(7Z,10Z,13Z,16Z)/14:0/20:4(8Z,11Z,14Z,17Z)) (SMP25223); De Novo Triacylglycerol Biosynthesis TG(22:4(7Z,10Z,13Z,16Z)/14:0/20:5(5Z,8Z,11Z,14Z,17Z)) (SMP25224); De Novo Triacylglycerol Biosynthesis TG(22:4(7Z,10Z,13Z,16Z)/14:0/22:4(7Z,10Z,13Z,16Z)) (SMP25219); De Novo Triacylglycerol Biosynthesis TG(22:4(7Z,10Z,13Z,16Z)/14:0/22:5(4Z,7Z,10Z,13Z,16Z)) (SMP25220); De Novo Triacylglycerol Biosynthesis TG(22:4(7Z,10Z,13Z,16Z)/14:0/22:5(7Z,10Z,13Z,16Z,19Z)) (SMP25225); De Novo Triacylglycerol Biosynthesis TG(22:4(7Z,10Z,13Z,16Z)/14:0/22:6(4Z,7Z,10Z,13Z,16Z,19Z)) (SMP25226); De Novo Triacylglycerol Biosynthesis TG(22:4(7Z,10Z,13Z,16Z)/14:1(9Z)/18:3(9Z,12Z,15Z)) (SMP25277); De Novo Triacylglycerol Biosynthesis TG(22:4(7Z,10Z,13Z,16Z)/14:1(9Z)/18:4(6Z,9Z,12Z,15Z)) (SMP25278); De Novo Triacylglycerol Biosynthesis TG(22:4(7Z,10Z,13Z,16Z)/14:1(9Z)/20:4(8Z,11Z,14Z,17Z)) (SMP25279); De Novo Triacylglycerol Biosynthesis TG(22:4(7Z,10Z,13Z,16Z)/14:1(9Z)/20:5(5Z,8Z,11Z,14Z,17Z)) (SMP25280); De Novo Triacylglycerol Biosynthesis TG(22:4(7Z,10Z,13Z,16Z)/14:1(9Z)/22:4(7Z,10Z,13Z,16Z)) (SMP25275); De Novo Triacylglycerol Biosynthesis TG(22:4(7Z,10Z,13Z,16Z)/14:1(9Z)/22:5(4Z,7Z,10Z,13Z,16Z)) (SMP25276); De Novo Triacylglycerol Biosynthesis TG(22:4(7Z,10Z,13Z,16Z)/14:1(9Z)/22:5(7Z,10Z,13Z,16Z,19Z)) (SMP25281); De Novo Triacylglycerol Biosynthesis TG(22:4(7Z,10Z,13Z,16Z)/14:1(9Z)/22:6(4Z,7Z,10Z,13Z,16Z,19Z)) (SMP25282); De Novo Triacylglycerol Biosynthesis TG(22:4(7Z,10Z,13Z,16Z)/15:0/18:3(9Z,12Z,15Z)) (SMP25229); De Novo Triacylglycerol Biosynthesis TG(22:4(7Z,10Z,13Z,16Z)/15:0/18:4(6Z,9Z,12Z,15Z)) (SMP25230); De Novo Triacylglycerol Biosynthesis TG(22:4(7Z,10Z,13Z,16Z)/15:0/20:4(8Z,11Z,14Z,17Z)) (SMP25231); De Novo Triacylglycerol Biosynthesis TG(22:4(7Z,10Z,13Z,16Z)/15:0/20:5(5Z,8Z,11Z,14Z,17Z)) (SMP25232); De Novo Triacylglycerol Biosynthesis TG(22:4(7Z,10Z,13Z,16Z)/15:0/22:4(7Z,10Z,13Z,16Z)) (SMP25227); De Novo Triacylglycerol Biosynthesis TG(22:4(7Z,10Z,13Z,16Z)/15:0/22:5(4Z,7Z,10Z,13Z,16Z)) (SMP25228); De Novo Triacylglycerol Biosynthesis TG(22:4(7Z,10Z,13Z,16Z)/15:0/22:5(7Z,10Z,13Z,16Z,19Z)) (SMP25233); De Novo Triacylglycerol Biosynthesis TG(22:4(7Z,10Z,13Z,16Z)/15:0/22:6(4Z,7Z,10Z,13Z,16Z,19Z)) (SMP25234); De Novo Triacylglycerol Biosynthesis TG(22:4(7Z,10Z,13Z,16Z)/16:0/18:3(9Z,12Z,15Z)) (SMP25237); De Novo Triacylglycerol Biosynthesis TG(22:4(7Z,10Z,13Z,16Z)/16:0/18:4(6Z,9Z,12Z,15Z)) (SMP25238); De Novo Triacylglycerol Biosynthesis TG(22:4(7Z,10Z,13Z,16Z)/16:0/20:4(8Z,11Z,14Z,17Z)) (SMP25239); De Novo Triacylglycerol Biosynthesis TG(22:4(7Z,10Z,13Z,16Z)/16:0/20:5(5Z,8Z,11Z,14Z,17Z)) (SMP25240); De Novo Triacylglycerol Biosynthesis TG(22:4(7Z,10Z,13Z,16Z)/16:0/22:4(7Z,10Z,13Z,16Z)) (SMP25235); De Novo Triacylglycerol Biosynthesis TG(22:4(7Z,10Z,13Z,16Z)/16:0/22:5(4Z,7Z,10Z,13Z,16Z)) (SMP25236); De Novo Triacylglycerol Biosynthesis TG(22:4(7Z,10Z,13Z,16Z)/16:0/22:5(7Z,10Z,13Z,16Z,19Z)) (SMP25241); De Novo Triacylglycerol Biosynthesis TG(22:4(7Z,10Z,13Z,16Z)/16:0/22:6(4Z,7Z,10Z,13Z,16Z,19Z)) (SMP25242); De Novo Triacylglycerol Biosynthesis TG(22:4(7Z,10Z,13Z,16Z)/16:1(9Z)/18:3(9Z,12Z,15Z)) (SMP25285); De Novo Triacylglycerol Biosynthesis TG(22:4(7Z,10Z,13Z,16Z)/16:1(9Z)/18:4(6Z,9Z,12Z,15Z)) (SMP25286); De Novo Triacylglycerol Biosynthesis TG(22:4(7Z,10Z,13Z,16Z)/16:1(9Z)/20:4(8Z,11Z,14Z,17Z)) (SMP25287); De Novo Triacylglycerol Biosynthesis TG(22:4(7Z,10Z,13Z,16Z)/16:1(9Z)/20:5(5Z,8Z,11Z,14Z,17Z)) (SMP25288); De Novo Triacylglycerol Biosynthesis TG(22:4(7Z,10Z,13Z,16Z)/16:1(9Z)/22:4(7Z,10Z,13Z,16Z)) (SMP25283); De Novo Triacylglycerol Biosynthesis TG(22:4(7Z,10Z,13Z,16Z)/16:1(9Z)/22:5(4Z,7Z,10Z,13Z,16Z)) (SMP25284); De Novo Triacylglycerol Biosynthesis TG(22:4(7Z,10Z,13Z,16Z)/16:1(9Z)/22:5(7Z,10Z,13Z,16Z,19Z)) (SMP25289); De Novo Triacylglycerol Biosynthesis TG(22:4(7Z,10Z,13Z,16Z)/16:1(9Z)/22:6(4Z,7Z,10Z,13Z,16Z,19Z)) (SMP25290); De Novo Triacylglycerol Biosynthesis TG(22:4(7Z,10Z,13Z,16Z)/18:0/18:3(9Z,12Z,15Z)) (SMP25245); De Novo Triacylglycerol Biosynthesis TG(22:4(7Z,10Z,13Z,16Z)/18:0/18:4(6Z,9Z,12Z,15Z)) (SMP25246); De Novo Triacylglycerol Biosynthesis TG(22:4(7Z,10Z,13Z,16Z)/18:0/20:4(8Z,11Z,14Z,17Z)) (SMP25247); De Novo Triacylglycerol Biosynthesis TG(22:4(7Z,10Z,13Z,16Z)/18:0/20:5(5Z,8Z,11Z,14Z,17Z)) (SMP25248); De Novo Triacylglycerol Biosynthesis TG(22:4(7Z,10Z,13Z,16Z)/18:0/22:4(7Z,10Z,13Z,16Z)) (SMP25243); De Novo Triacylglycerol Biosynthesis TG(22:4(7Z,10Z,13Z,16Z)/18:0/22:5(4Z,7Z,10Z,13Z,16Z)) (SMP25244); De Novo Triacylglycerol Biosynthesis TG(22:4(7Z,10Z,13Z,16Z)/18:0/22:5(7Z,10Z,13Z,16Z,19Z)) (SMP25249); De Novo Triacylglycerol Biosynthesis TG(22:4(7Z,10Z,13Z,16Z)/18:0/22:6(4Z,7Z,10Z,13Z,16Z,19Z)) (SMP25250); De Novo Triacylglycerol Biosynthesis TG(22:4(7Z,10Z,13Z,16Z)/18:1(11Z)/18:3(9Z,12Z,15Z)) (SMP25293); De Novo Triacylglycerol Biosynthesis TG(22:4(7Z,10Z,13Z,16Z)/18:1(11Z)/18:4(6Z,9Z,12Z,15Z)) (SMP25294); De Novo Triacylglycerol Biosynthesis TG(22:4(7Z,10Z,13Z,16Z)/18:1(11Z)/20:4(8Z,11Z,14Z,17Z)) (SMP25295); De Novo Triacylglycerol Biosynthesis TG(22:4(7Z,10Z,13Z,16Z)/18:1(11Z)/20:5(5Z,8Z,11Z,14Z,17Z)) (SMP25296); De Novo Triacylglycerol Biosynthesis TG(22:4(7Z,10Z,13Z,16Z)/18:1(11Z)/22:4(7Z,10Z,13Z,16Z)) (SMP25291); De Novo Triacylglycerol Biosynthesis TG(22:4(7Z,10Z,13Z,16Z)/18:1(11Z)/22:5(4Z,7Z,10Z,13Z,16Z)) (SMP25292); De Novo Triacylglycerol Biosynthesis TG(22:4(7Z,10Z,13Z,16Z)/18:1(11Z)/22:5(7Z,10Z,13Z,16Z,19Z)) (SMP25297); De Novo Triacylglycerol Biosynthesis TG(22:4(7Z,10Z,13Z,16Z)/18:1(11Z)/22:6(4Z,7Z,10Z,13Z,16Z,19Z)) (SMP25298); De Novo Triacylglycerol Biosynthesis TG(22:4(7Z,10Z,13Z,16Z)/18:1(9Z)/18:3(9Z,12Z,15Z)) (SMP25301); De Novo Triacylglycerol Biosynthesis TG(22:4(7Z,10Z,13Z,16Z)/18:1(9Z)/18:4(6Z,9Z,12Z,15Z)) (SMP25302); De Novo Triacylglycerol Biosynthesis TG(22:4(7Z,10Z,13Z,16Z)/18:1(9Z)/20:4(8Z,11Z,14Z,17Z)) (SMP25303); De Novo Triacylglycerol Biosynthesis TG(22:4(7Z,10Z,13Z,16Z)/18:1(9Z)/20:5(5Z,8Z,11Z,14Z,17Z)) (SMP25304); De Novo Triacylglycerol Biosynthesis TG(22:4(7Z,10Z,13Z,16Z)/18:1(9Z)/22:4(7Z,10Z,13Z,16Z)) (SMP25299); De Novo Triacylglycerol Biosynthesis TG(22:4(7Z,10Z,13Z,16Z)/18:1(9Z)/22:5(4Z,7Z,10Z,13Z,16Z)) (SMP25300); De Novo Triacylglycerol Biosynthesis TG(22:4(7Z,10Z,13Z,16Z)/18:1(9Z)/22:5(7Z,10Z,13Z,16Z,19Z)) (SMP25305); De Novo Triacylglycerol Biosynthesis TG(22:4(7Z,10Z,13Z,16Z)/18:1(9Z)/22:6(4Z,7Z,10Z,13Z,16Z,19Z)) (SMP25306); De Novo Triacylglycerol Biosynthesis TG(22:4(7Z,10Z,13Z,16Z)/18:2(9Z,12Z)/18:3(9Z,12Z,15Z)) (SMP25341); De Novo Triacylglycerol Biosynthesis TG(22:4(7Z,10Z,13Z,16Z)/18:2(9Z,12Z)/18:4(6Z,9Z,12Z,15Z)) (SMP25342); De Novo Triacylglycerol Biosynthesis TG(22:4(7Z,10Z,13Z,16Z)/18:2(9Z,12Z)/20:4(8Z,11Z,14Z,17Z)) (SMP25343); De Novo Triacylglycerol Biosynthesis TG(22:4(7Z,10Z,13Z,16Z)/18:2(9Z,12Z)/20:5(5Z,8Z,11Z,14Z,17Z)) (SMP25344); De Novo Triacylglycerol Biosynthesis TG(22:4(7Z,10Z,13Z,16Z)/18:2(9Z,12Z)/22:4(7Z,10Z,13Z,16Z)) (SMP25339); De Novo Triacylglycerol Biosynthesis TG(22:4(7Z,10Z,13Z,16Z)/18:2(9Z,12Z)/22:5(4Z,7Z,10Z,13Z,16Z)) (SMP25340); De Novo Triacylglycerol Biosynthesis TG(22:4(7Z,10Z,13Z,16Z)/18:2(9Z,12Z)/22:5(7Z,10Z,13Z,16Z,19Z)) (SMP25345); De Novo Triacylglycerol Biosynthesis TG(22:4(7Z,10Z,13Z,16Z)/18:2(9Z,12Z)/22:6(4Z,7Z,10Z,13Z,16Z,19Z)) (SMP25346); De Novo Triacylglycerol Biosynthesis TG(22:4(7Z,10Z,13Z,16Z)/18:3(6Z,9Z,12Z)/18:3(9Z,12Z,15Z)) (SMP25349); De Novo Triacylglycerol Biosynthesis TG(22:4(7Z,10Z,13Z,16Z)/18:3(6Z,9Z,12Z)/18:4(6Z,9Z,12Z,15Z)) (SMP25350); De Novo Triacylglycerol Biosynthesis TG(22:4(7Z,10Z,13Z,16Z)/18:3(6Z,9Z,12Z)/20:4(8Z,11Z,14Z,17Z)) (SMP25351); De Novo Triacylglycerol Biosynthesis TG(22:4(7Z,10Z,13Z,16Z)/18:3(6Z,9Z,12Z)/20:5(5Z,8Z,11Z,14Z,17Z)) (SMP25352); De Novo Triacylglycerol Biosynthesis TG(22:4(7Z,10Z,13Z,16Z)/18:3(6Z,9Z,12Z)/22:4(7Z,10Z,13Z,16Z)) (SMP25347); De Novo Triacylglycerol Biosynthesis TG(22:4(7Z,10Z,13Z,16Z)/18:3(6Z,9Z,12Z)/22:5(4Z,7Z,10Z,13Z,16Z)) (SMP25348); De Novo Triacylglycerol Biosynthesis TG(22:4(7Z,10Z,13Z,16Z)/18:3(6Z,9Z,12Z)/22:5(7Z,10Z,13Z,16Z,19Z)) (SMP25353); De Novo Triacylglycerol Biosynthesis TG(22:4(7Z,10Z,13Z,16Z)/18:3(6Z,9Z,12Z)/22:6(4Z,7Z,10Z,13Z,16Z,19Z)) (SMP25354); De Novo Triacylglycerol Biosynthesis TG(22:4(7Z,10Z,13Z,16Z)/18:3(9Z,12Z,15Z)/18:3(9Z,12Z,15Z)) (SMP25390); De Novo Triacylglycerol Biosynthesis TG(22:4(7Z,10Z,13Z,16Z)/18:3(9Z,12Z,15Z)/18:4(6Z,9Z,12Z,15Z)) (SMP25391); De Novo Triacylglycerol Biosynthesis TG(22:4(7Z,10Z,13Z,16Z)/18:3(9Z,12Z,15Z)/20:4(8Z,11Z,14Z,17Z)) (SMP25392); De Novo Triacylglycerol Biosynthesis TG(22:4(7Z,10Z,13Z,16Z)/18:3(9Z,12Z,15Z)/20:5(5Z,8Z,11Z,14Z,17Z)) (SMP25393); De Novo Triacylglycerol Biosynthesis TG(22:4(7Z,10Z,13Z,16Z)/18:3(9Z,12Z,15Z)/22:4(7Z,10Z,13Z,16Z)) (SMP25388); De Novo Triacylglycerol Biosynthesis TG(22:4(7Z,10Z,13Z,16Z)/18:3(9Z,12Z,15Z)/22:5(4Z,7Z,10Z,13Z,16Z)) (SMP25389); De Novo Triacylglycerol Biosynthesis TG(22:4(7Z,10Z,13Z,16Z)/18:3(9Z,12Z,15Z)/22:5(7Z,10Z,13Z,16Z,19Z)) (SMP25394); De Novo Triacylglycerol Biosynthesis TG(22:4(7Z,10Z,13Z,16Z)/18:3(9Z,12Z,15Z)/22:6(4Z,7Z,10Z,13Z,16Z,19Z)) (SMP25395); De Novo Triacylglycerol Biosynthesis TG(22:4(7Z,10Z,13Z,16Z)/18:4(6Z,9Z,12Z,15Z)/18:3(9Z,12Z,15Z)) (SMP25398); De Novo Triacylglycerol Biosynthesis TG(22:4(7Z,10Z,13Z,16Z)/18:4(6Z,9Z,12Z,15Z)/18:4(6Z,9Z,12Z,15Z)) (SMP25399); De Novo Triacylglycerol Biosynthesis TG(22:4(7Z,10Z,13Z,16Z)/18:4(6Z,9Z,12Z,15Z)/20:4(8Z,11Z,14Z,17Z)) (SMP25400); De Novo Triacylglycerol Biosynthesis TG(22:4(7Z,10Z,13Z,16Z)/18:4(6Z,9Z,12Z,15Z)/20:5(5Z,8Z,11Z,14Z,17Z)) (SMP25401); De Novo Triacylglycerol Biosynthesis TG(22:4(7Z,10Z,13Z,16Z)/18:4(6Z,9Z,12Z,15Z)/22:4(7Z,10Z,13Z,16Z)) (SMP25396); De Novo Triacylglycerol Biosynthesis TG(22:4(7Z,10Z,13Z,16Z)/18:4(6Z,9Z,12Z,15Z)/22:5(4Z,7Z,10Z,13Z,16Z)) (SMP25397)